Pathway: Sulfur cycle - Entamoeba invadens
KEGG pathway eiv01320
Organism: Entamoeba invadens (Eukaryotes > Protists > Amoebozoa > Entamoeba)
Genes are placed on KEGG's reference pathway by orthology. The organism may not use every step.
Class: Pathway map

Reactions
Sulfate => Adenylyl sulfate. ATP + Sulfate <=> Diphosphate + Adenylyl sulfate (R00529, EC 2.7.7.4). Catalysed by sulfate adenylyltransferase: EIN_234800, EIN_523750.
Hydrogen sulfide => L-Cysteine. O-Acetyl-L-serine + Hydrogen sulfide <=> L-Cysteine + Acetate (R00897, EC 2.5.1.47). Catalysed by cysteine synthase: EIN_002130, EIN_391090.

Modules complete in this genome
Cysteine biosynthesis, serine => cysteine (M00021)
